Nicotinate and nicotinamide metabolism in Latilactobacillus sakei
Subsystem of Lactobacillus sakei strain RI-412 (Tjmoutinho/Lactobacillus), a genome-scale metabolic model of Latilactobacillus sakei. It holds 10 reactions and 8 genes.
The model file names no subsystems; reactions are grouped by the subsystem or pathway that their identifiers have in BiGG, VMH, KEGG or MetaCyc, so a group may be only a fragment of its pathway.

1. N-Ribosylnicotinamide:orthophosphate ribosyltransferase (rxn01646_c), EC 2.4.2.1
   Phosphate + N-Ribosylnicotinamide <-> H+ + Nicotinamide + Ribose 1-phosphate  (cytosol)
   Genes: 1599__SBML_DOT*SBML_DOT__peg_._1709

2. Nicotinamide amidohydrolase (rxn00938_c), EC 3.5.1.19, 3.5.1.4
   H2O + Nicotinamide -> NH3 + Niacin  (cytosol)
   Genes: 1599__SBML_DOT*SBML_DOT__peg_._843

3. Nicotinate D-ribonucleoside:orthophosphate ribosyltransferase (rxn01647_c), EC 2.4.2.1
   Phosphate + Nicotinate D-ribonucleoside <-> H+ + Niacin + Ribose 1-phosphate  (cytosol)
   Genes: 1599__SBML_DOT*SBML_DOT__peg_._1709

4. Nicotinate D-ribonucleotide:diphosphate phosphoribosyltransferase (rxn01265_c), EC 2.4.2.11
   PPi + Nicotinate ribonucleotide <-> PRPP + Niacin  (cytosol)
   Genes: 1599__SBML_DOT*SBML_DOT__peg_._726

5. Nicotinate-nucleotide:pyrophosphate phosphoribosyltransferase (carboxylating) (rxn02402_c), EC 2.4.2.19
   H+ + PRPP + Quinolinate -> CO2 + PPi + Nicotinate ribonucleotide  (cytosol)
   Genes: 1599__SBML_DOT*SBML_DOT__peg_._12

6. ATP:nicotinamide-nucleotide adenylyltransferase (rxn02155_c), EC 2.7.7.1, 2.7.7.18
   ATP + Nicotinate ribonucleotide <-> PPi + Deamido-NAD  (cytosol)
   Genes: 1599__SBML_DOT*SBML_DOT__peg_._1283 or 1599__SBML_DOT*SBML_DOT__peg_._1283

7. deamido-NAD+:ammonia ligase (AMP-forming) (rxn00138_c), EC 6.3.1.5, 6.3.5.1
   ATP + NH3 + Deamido-NAD -> NAD + PPi + AMP + 2 H+  (cytosol)
   Genes: 1599__SBML_DOT*SBML_DOT__peg_._725

8. ATP:N-ribosylnicotinamide 5'-phosphotransferase (rxn01671_c), EC 2.7.1.22
   ATP + N-Ribosylnicotinamide <-> ADP + H+ + Nicotinamide ribonucleotide  (cytosol)
   Genes: 1599__SBML_DOT*SBML_DOT__peg_._934

9. ATP:nicotinamide-nucleotide adenylyltransferase (rxn00105_c), EC 2.7.7.1, 2.7.7.18
   ATP + Nicotinamide ribonucleotide <-> NAD + PPi  (cytosol)
   Genes: 1599__SBML_DOT*SBML_DOT__peg_._1283

10. ATP:NAD+ 2'-phosphotransferase (rxn00077_c), EC 2.7.1.23
   ATP + NAD <-> NADP + ADP + H+  (cytosol)
   Genes: 1599__SBML_DOT*SBML_DOT__peg_._132

Genes: 1599__SBML_DOT*SBML_DOT__peg_._12, 1599__SBML_DOT*SBML_DOT__peg_._843, 1599__SBML_DOT*SBML_DOT__peg_._1283, 1599__SBML_DOT*SBML_DOT__peg_._1709, 1599__SBML_DOT*SBML_DOT__peg_._726, 1599__SBML_DOT*SBML_DOT__peg_._934, 1599__SBML_DOT*SBML_DOT__peg_._132, 1599__SBML_DOT*SBML_DOT__peg_._725